Cell wall biosynthesis in Bradyrhizobium elkanii USDA 76
Subsystem of AGORA 1.03 Bradyrhizobium elkanii USDA 76, a genome-scale metabolic model of Bradyrhizobium elkanii USDA 76. It holds 35 reactions and 30 genes.

1. R07384 (CDPEAS)
   CMP + 2 H+ + Plasmenylethanolamine <=> 1-Alkenyl-2-acylglycerol + CDP-ethanolamine(1-)  (cytosol)
   Genes: g.32186.CDS.7001

2. Ethanolamine ammonia-lyase (ETHAAL), EC 4.3.1.7
   Ethanolamine => acetaldehyde + Ammonium  (cytosol)
   Genes: g.32186.CDS.4637 or g.32186.CDS.4857 or g.32186.CDS.6725

3. Ethanolamine phosphorylase (ETHAP)
   Ethanolamine + phosphate => (2-Aminoethyl)phosphonate + Hydrogen peroxide  (cytosol)
   Genes: g.32186.CDS.2040

4. glucosamine-1-phosphate N-acetyltransferase (G1PACT), EC 2.3.1.157, 2.3.1.4
   Acetyl-CoA + D-Glucosamine 1-phosphate => N-Acetyl-D-glucosamine 1-phosphate + CoA + H+  (cytosol)
   Genes: 398525.3.peg.5474

5. glutamine synthetase (uaaAgld) (GLNSP1), EC 6.3.1.2
   ATP + Ammonium + Undecaprenyl-diphospho-N-acetylmuramoyl-(N-acetylglucosamine)-L-alanyl-D-glutamyl-L-lysyl-D-alanyl-D-alanine => ADP + H+ + phosphate + Undecaprenyl-diphospho-N-acetylmuramoyl-(N-acetylglucosamine)-L-alanyl-D-glutaminyl-L-lysyl-D-alanyl-D-alanine  (cytosol)
   Genes: g.32186.CDS.5828 or g.32186.CDS.4996

6. Hexadecanoyl(palmitoyl)-glycerol-3-phosphate O-acyltransferase (HDG3PACT)
   Glycerol 3-phosphate + fa6coa,Iso-C16:0 CoA Isohexadecanoyl-CoA <=> 1-hexadecanoyl-sn-glycerol 3-phosphate + CoA  (cytosol)
   Genes: (g.32186.CDS.6513 or g.32186.CDS.6401) and g.32186.CDS.6089

7. phosphoglucosamine mutase (PGAMT), EC 5.4.2.10
   D-Glucosamine 1-phosphate <=> D-Glucosamine 6-phosphate  (cytosol)
   Genes: 398525.3.peg.2049 or 398525.3.peg.8769

8. Stearoyl-glycerol-3-phosphate O-acyltransferase (SGAT)
   Glycerol 3-phosphate + Stearoyl-CoA (n-C18:0CoA) => 1-octadecanoyl-sn-glycerol 3-phosphate + CoA  (cytosol)
   Genes: g.32186.CDS.6089 and (g.32186.CDS.6401 or g.32186.CDS.6513)

9. Tetradecanoyl-CoA(myristoyl)-glycerol-3-phosphate O-acyltransferase (TDG3PACT)
   Glycerol 3-phosphate + Tetradecanoyl-CoA (n-C14:0CoA) <=> 1-tetradecanoyl-sn-glycerol 3-phosphate + CoA  (cytosol)
   Genes: (g.32186.CDS.6513 or g.32186.CDS.6401) and g.32186.CDS.6089

10. DTDP-4-Dehydrorhamnose 3, 5-Epimerase (TDPDRE), EC 5.1.3.13
   dTDP-4-dehydro-6-deoxy-alpha-D-glucose(2-) => dTDP-4-dehydro-6-deoxy-L-mannose(2-)  (cytosol)
   Genes: g.32186.CDS.4828 or g.32186.CDS.8323

11. myristoyl-lipoteichoic acid synthesis (n=24), linked, N-acetylglucosamine substituted (TECA5S140)
   Myristoyllipoteichoic acid (n=24), linked, unsubstituted + 24 UDP-N-acetyl-alpha-D-glucosamine(2-) <=> 24 H+ + Myristoyllipoteichoic acid (n=24), linked, N-acetyl-D-glucosamine + 24 UDP  (cytosol)
   Genes: g.32186.CDS.6976

12. palmitoyl-lipoteichoic acid synthesis (n=24), linked, N-acetylglucosamine substituted (TECA5S160)
   Palmitoyllipoteichoic acid (n=24), linked, unsubstituted + 24 UDP-N-acetyl-alpha-D-glucosamine(2-) <=> 24 H+ + Palmitoyllipoteichoic acid (n=24), linked, N-acetyl-D-glucosamine + 24 UDP  (cytosol)
   Genes: g.32186.CDS.6976

13. stearoyl-lipoteichoic acid synthesis (n=24), linked, N-acetylglucosamine substituted (TECA5S180)
   Stearoyllipoteichoic acid (n=24), linked, unsubstituted + 24 UDP-N-acetyl-alpha-D-glucosamine(2-) <=> 24 H+ + Stearoyllipoteichoic acid (n=24), linked, N-acetyl-D-glucosamine + 24 UDP  (cytosol)
   Genes: g.32186.CDS.6976

14. anteisopentadecanoyl-lipoteichoic acid synthesis (n=24), linked, N-acetylglucosamine substituted (TECA5SAI15)
   Anteisopentadecanoyllipoteichoic acid (n=24), linked, unsubstituted + 24 UDP-N-acetyl-alpha-D-glucosamine(2-) <=> Anteisopentadecanoyllipoteichoic acid (n=24), linked, N-acetyl-D-glucosamine + 24 H+ + 24 UDP  (cytosol)
   Genes: g.32186.CDS.6976

15. anteisoheptadecanoyl-lipoteichoic acid synthesis (n=24), linked, N-acetylglucosamine substituted (TECA5SAI17)
   Anteisoheptadecanoyllipoteichoic acid (n=24), linked, unsubstituted + 24 UDP-N-acetyl-alpha-D-glucosamine(2-) <=> Anteisoheptadecanoyllipoteichoic acid (n=24), linked, N-acetyl-D-glucosamine + 24 H+ + 24 UDP  (cytosol)
   Genes: g.32186.CDS.6976

16. isotetradecanoyl-lipoteichoic acid synthesis (n=24), linked, N-acetylglucosamine substituted (TECA5SI14)
   Isotetradecanoyllipoteichoic acid (n=24), linked, unsubstituted + 24 UDP-N-acetyl-alpha-D-glucosamine(2-) <=> 24 H+ + Isotetradecanoyllipoteichoic acid (n=24), linked, N-acetyl-D-glucosamine + 24 UDP  (cytosol)
   Genes: g.32186.CDS.6976

17. isopentadecanoyl-lipoteichoic acid synthesis (n=24), linked, N-acetylglucosamine substituted (TECA5SI15)
   Isopentadecanoyllipoteichoic acid (n=24), linked, unsubstituted + 24 UDP-N-acetyl-alpha-D-glucosamine(2-) <=> 24 H+ + Isopentadecanoyllipoteichoic acid (n=24), linked, N-acetyl-D-glucosamine + 24 UDP  (cytosol)
   Genes: g.32186.CDS.6976

18. isohexadecanoyl-lipoteichoic acid synthesis (n=24), linked, N-acetylglucosamine substituted (TECA5SI16)
   Isohexadecanoyllipoteichoic acid (n=24), linked, unsubstituted + 24 UDP-N-acetyl-alpha-D-glucosamine(2-) <=> 24 H+ + Isohexadecanoyllipoteichoic acid (n=24), linked, N-acetyl-D-glucosamine + 24 UDP  (cytosol)
   Genes: g.32186.CDS.6976

19. isoheptadecanoyl-lipoteichoic acid synthesis (n=24), linked, N-acetylglucosamine substituted (TECA5SI17)
   Isoheptadecanoyllipoteichoic acid (n=24), linked, unsubstituted + 24 UDP-N-acetyl-alpha-D-glucosamine(2-) <=> 24 H+ + Isoheptadecanoyllipoteichoic acid (n=24), linked, N-acetyl-D-glucosamine + 24 UDP  (cytosol)
   Genes: g.32186.CDS.6976

20. UDP-N-acetylenolpyruvoylglucosamine reductase (UAPGR), EC 1.3.1.98
   H+ + NADPH + UDP-N-acetyl-3-O-(1-carboxyvinyl)-D-glucosamine => NADP+ + UDP-N-acetylmuramate  (cytosol)
   Genes: g.32186.CDS.7008

21. UDP-N-acetylmuramoyl-L-alanine synthetase (UAMAS), EC 6.3.2.8
   L-alanine + ATP + UDP-N-acetylmuramate => ADP + H+ + phosphate + UDP-N-acetylmuramoyl-L-alanine  (cytosol)
   Genes: g.32186.CDS.7401

22. UDP-N-acetylmuramoyl-L-alanyl-D-glutamate synthetase (UAMAGS), EC 6.3.2.9
   ATP + D-Glutamate + UDP-N-acetylmuramoyl-L-alanine => ADP + H+ + phosphate + UDP-N-acetylmuramoyl-L-alanyl-D-glutamate  (cytosol)
   Genes: g.32186.CDS.7843

23. UDP-N-acetylmuramoyl-L-alanyl-D-glutamyl-meso-2,6-diaminopimelate synthetase (UAAGDS), EC 6.3.2.13
   meso-2,6-Diaminoheptanedioate + ATP + UDP-N-acetylmuramoyl-L-alanyl-D-glutamate => ADP + H+ + phosphate + UDP-N-acetylmuramoyl-L-alanyl-D-gamma-glutamyl-meso-2,6-diaminopimelate  (cytosol)
   Genes: g.32186.CDS.7087

24. UDP-N-acetylmuramoyl-L-alanyl-D-glutamyl-meso-2,6-diaminopimeloyl-D-alanyl-D-alanine synthetase (UGMDDS), EC 6.3.2.10
   D-Alanyl-D-alanine + ATP + UDP-N-acetylmuramoyl-L-alanyl-D-gamma-glutamyl-meso-2,6-diaminopimelate => ADP + H+ + phosphate + UDP-N-acetylmuramoyl-L-alanyl-D-glutamyl-meso-2,6-diaminopimeloyl-D-alanyl-D-alanine  (cytosol)
   Genes: g.32186.CDS.7263

25. phospho-N-acetylmuramoyl-pentapeptide-transferase (meso-2,6-diaminopimelate) (PAPPT3), EC 2.7.8.13
   Undecaprenyl phosphate + UDP-N-acetylmuramoyl-L-alanyl-D-glutamyl-meso-2,6-diaminopimeloyl-D-alanyl-D-alanine => Undecaprenyl-diphospho-N-acetylmuramoyl-L-alanyl-D-glutamyl-meso-2,6-diaminopimeloyl-D-alanyl-D-alanine + UMP  (cytosol)
   Genes: g.32186.CDS.7001

26. UDP-N-acetylglucosamine-N-acetylmuramyl-(pentapeptide)pyrophosphoryl-undecaprenol N-acetylglucosamine transferase (UAGPT3), EC 2.4.1.227
   UDP-N-acetyl-alpha-D-glucosamine(2-) + Undecaprenyl-diphospho-N-acetylmuramoyl-L-alanyl-D-glutamyl-meso-2,6-diaminopimeloyl-D-alanyl-D-alanine => H+ + Undecaprenyl-diphospho-N-acetylmuramoyl-(N-acetylglucosamine)-L-ala-D-glu-meso-2,6-diaminopimeloyl-D-ala-D-ala + UDP  (cytosol)
   Genes: g.32186.CDS.7543

27. glutamine synthetase (uaagmda) (GLNSP3), EC 6.3.1.2
   ATP + Ammonium + Undecaprenyl-diphospho-N-acetylmuramoyl-(N-acetylglucosamine)-L-ala-D-glu-meso-2,6-diaminopimeloyl-D-ala-D-ala => ADP + H+ + phosphate + Undecaprenyl-diphospho-N-acetylmuramoyl-(N-acetylglucosamine)-L-alanyl-D-glutaminyl-meso-2,6-diaminopimeloyl-D-alanyl-D-alanine  (cytosol)
   Genes: g.32186.CDS.4996 or g.32186.CDS.5828

28. Peptidoglycan subunit synthesis (PEPGLY)
   Peptidoglycan polymer (n-1 subunits) + H+ + Undecaprenyl-diphospho-N-acetylmuramoyl-(N-acetylglucosamine)-L-ala-D-glu-meso-2,6-diaminopimeloyl-D-ala-D-ala => Peptidoglycan polymer (n subunits) + CO2 + Undecaprenyl diphosphate  (cytosol)
   Genes: g.32186.CDS.1691 or g.32186.CDS.5727 or g.32186.CDS.4707 or g.32186.CDS.3985

29. undecaprenyl-diphosphatase (UDCPDP)
   H2O + Undecaprenyl diphosphate => H+ + phosphate + Undecaprenyl phosphate  (cytosol)
   Genes: g.32186.CDS.1682

30. UDP-N-acetylglucosamine:undecaprenylphosphate N-acetylglucosamine -1-phosphate transferase (ACGAMT)
   UDP-N-acetyl-alpha-D-glucosamine(2-) + Undecaprenyl phosphate => UMP + Undecaprenyl diphospho N-acetyl-glucosamine  (cytosol)
   Genes: g.32186.CDS.6976

31. phospho-N-acetylmuramoyl-pentapeptide-transferase (gamma-glutamate) (PAPPT2), EC 2.7.8.13
   UDP-N-acetylmuramoyl-L-alanyl-gamma-D-glutamyl-L-lysyl-D-alanyl-D-alanine + Undecaprenyl phosphate => Undecaprenyl-diphospho-N-acetylmuramoyl-L-alanyl-gamma-D-glutamyl-L-lysyl-D-alanyl-D-alanine + UMP  (cytosol)
   Genes: g.32186.CDS.7001

32. UDP-N-acetylglucosamine-N-acetylmuramyl-(pentapeptide)pyrophosphoryl-undecaprenol N-acetylglucosamine transferase (UAGPT2), EC 2.4.1.227
   Undecaprenyl-diphospho-N-acetylmuramoyl-L-alanyl-gamma-D-glutamyl-L-lysyl-D-alanyl-D-alanine + UDP-N-acetyl-alpha-D-glucosamine(2-) => H+ + Undecaprenyl-diphospho-N-acetylmuramoyl-(N-acetylglucosamine)-L-alanyl-gamma-D-glutamyl-L-lysyl-D-alanyl-D-alanine + UDP  (cytosol)
   Genes: g.32186.CDS.7543

33. glutamine synthetase (uaaGgla) (GLNSP2), EC 6.3.1.2, 6.3.5.-
   ATP + Ammonium + Undecaprenyl-diphospho-N-acetylmuramoyl-(N-acetylglucosamine)-L-alanyl-gamma-D-glutamyl-L-lysyl-D-alanyl-D-alanine => ADP + H+ + phosphate + Undecaprenyl-diphospho-N-acetylmuramoyl-(N-acetylglucosamine)-L-alanyl-D-isoglutaminyl-L-lysyl-D-alanyl-D-alanine  (cytosol)
   Genes: g.32186.CDS.5828 or g.32186.CDS.4996

34. Undecaprenyl diphosphate synthase (UDCPDPS), EC 2.5.1, 2.5.1.31, 2.5.1.
   Farnesyl diphosphate + 8 Isopentenyl diphosphate => 8 Diphosphate + Undecaprenyl diphosphate  (cytosol)
   Genes: g.32186.CDS.5711 or g.32186.CDS.1261

35. URFGTT, EC 2.1.1.163, 2.1.1.201
   2-Octaprenyl-6-methoxy-1,4-benzoquinone + S-Adenosyl-L-methionine => 2-Octaprenyl-3-methyl-6-methoxy-1,4-benzoquinone + S-Adenosyl-L-homocysteine + H+  (cytosol)
   Genes: g.32186.CDS.1876

Genes: g.32186.CDS.6976, g.32186.CDS.7001, g.32186.CDS.4637, g.32186.CDS.4857, g.32186.CDS.6725, g.32186.CDS.2040, 398525.3.peg.5474, g.32186.CDS.5828, g.32186.CDS.4996, g.32186.CDS.6513, g.32186.CDS.6401, g.32186.CDS.6089, g.32186.CDS.1691, g.32186.CDS.5727, g.32186.CDS.4707, g.32186.CDS.3985, 398525.3.peg.2049, 398525.3.peg.8769, g.32186.CDS.4828, g.32186.CDS.8323, g.32186.CDS.7087, g.32186.CDS.7543, g.32186.CDS.7843, g.32186.CDS.7401, g.32186.CDS.7008, g.32186.CDS.1682, g.32186.CDS.5711, g.32186.CDS.1261, g.32186.CDS.7263, g.32186.CDS.1876